Phosphate metabolism|Glycerolipid and Glycerophospholipid Metabolism in Bacteria in an organism or community that the file does not name
Subsystem of AAA044N04Balanced (celawson87/reverseEcology), a genome-scale metabolic model of an organism or community that the file does not name. It holds 16 reactions and 3 genes.

- 1-anteisoheptadecanoyl-sn-glycerol 3-phosphate + fa12coa -> 1,2-dianteisoheptadecanoyl-sn-glycerol 3-phosphate + CoA in the cytoplasm. anteisoheptadecanoyl-1-acylglycerol-3-phosphate O-acyltransferase (EC 2.3.1.51), encoded by kb|g.236173.CDS.323 or kb|g.236173.CDS.400 or kb|g.236173.CDS.382.
- 1-isohexadecanoyl-sn-glycerol 3-phosphate + fa6coa -> CoA + 1,2-diisohexadecanoyl-sn-glycerol 3-phosphate in the cytoplasm. isohexadecanoyl-1-acylglycerol-3-phosphate O-acyltransferase (EC 2.3.1.51), encoded by kb|g.236173.CDS.323 or kb|g.236173.CDS.400 or kb|g.236173.CDS.382.
- 1-octadec-11-enoyl-sn-glycerol 3-phosphate + Octadecenoyl-ACP -> ACP + 1,2-dioctadec-11-enoyl-sn-glycerol 3-phosphate in the cytoplasm. 1-octadec-7-enoyl-sn-glycerol 3-phosphate O-acyltransferase (n-C18:1) (EC 2.3.1.51), encoded by kb|g.236173.CDS.323 or kb|g.236173.CDS.400 or kb|g.236173.CDS.382.
- 1-tetradecanoyl-sn-glycerol 3-phosphate + Myristoyl-CoA -> CoA + 1,2-ditetradecanoyl-sn-glycerol 3-phosphate in the cytoplasm. myristoyl-1-acylglycerol-3-phosphate O-acyltransferase (EC 2.3.1.51), encoded by kb|g.236173.CDS.323 or kb|g.236173.CDS.400 or kb|g.236173.CDS.382.
- Dodecanoyl-ACP + 1-dodecanoyl-sn-glycerol 3-phosphate -> ACP + 1,2-didodecanoyl-sn-glycerol 3-phosphate in the cytoplasm. 1-tetradecanoyl-sn-glycerol 3-phosphate O-acyltransferase (n-C12:0) (EC 2.3.1.51), encoded by kb|g.236173.CDS.323 or kb|g.236173.CDS.400 or kb|g.236173.CDS.382.
- fa11coa + 1-isoheptadecanoyl-sn-glycerol 3-phosphate -> CoA + 1,2-diisoheptadecanoyl-sn-glycerol 3-phosphate in the cytoplasm. isoheptadecanoyl-1-acylglycerol-3-phosphate O-acyltransferase (EC 2.3.1.51), encoded by kb|g.236173.CDS.323 or kb|g.236173.CDS.400 or kb|g.236173.CDS.382.
- Palmitoyl-CoA + 1-hexadecanoyl-sn-glycerol 3-phosphate -> CoA + 1,2-dihexadecanoyl-sn-glycerol 3-phosphate in the cytoplasm. palmitoyl-1-acylglycerol-3-phosphate O-acyltransferase (EC 2.3.1.51), encoded by kb|g.236173.CDS.323 or kb|g.236173.CDS.400 or kb|g.236173.CDS.382.
- fa4coa + 1-anteisopentadecanoyl-sn-glycerol 3-phosphate -> CoA + 1,2-dianteisopentadecanoyl-sn-glycerol 3-phosphate in the cytoplasm. anteisopentadecanoyl-1-acylglycerol-3-phosphate O-acyltransferase (EC 2.3.1.51), encoded by kb|g.236173.CDS.323 or kb|g.236173.CDS.400 or kb|g.236173.CDS.382.
- 1-hexadecanoyl-sn-glycerol 3-phosphate + Palmitoyl-ACP -> ACP + 1,2-dihexadecanoyl-sn-glycerol 3-phosphate in the cytoplasm. 1-hexadecanoyl-sn-glycerol 3-phosphate O-acyltransferase (n-C16:0) (EC 2.3.1.51), encoded by kb|g.236173.CDS.323 or kb|g.236173.CDS.400 or kb|g.236173.CDS.382.
- fa3coa + 1-isopentadecanoyl-sn-glycerol 3-phosphate -> CoA + 1,2-diisopentadecanoyl-sn-glycerol 3-phosphate in the cytoplasm. isopentadecanoyl-1-acylglycerol-3-phosphate O-acyltransferase (EC 2.3.1.51), encoded by kb|g.236173.CDS.323 or kb|g.236173.CDS.400 or kb|g.236173.CDS.382.
- Hexadecenoyl-ACP + 1-hexadec-9-enoyl-sn-glycerol 3-phosphate -> ACP + 1,2-dihexadec-9-enoyl-sn-glycerol 3-phosphate in the cytoplasm. 1-hexadec-7-enoyl-sn-glycerol 3-phosphate O-acyltransferase (n-C16:1) (EC 2.3.1.51), encoded by kb|g.236173.CDS.323 or kb|g.236173.CDS.400 or kb|g.236173.CDS.382.
- Octadecanoyl-ACP + 1-octadecanoyl-sn-glycerol 3-phosphate -> ACP + 1,2-dioctadecanoyl-sn-glycerol 3-phosphate in the cytoplasm. 1-octadecanoyl-sn-glycerol 3-phosphate O-acyltransferase (n-C18:0) (EC 2.3.1.51), encoded by kb|g.236173.CDS.323 or kb|g.236173.CDS.400 or kb|g.236173.CDS.382.
- Tetradecenoyl-ACP + 1-tetradec-7-enoyl-sn-glycerol 3-phosphate -> ACP + 1,2-ditetradec-7-enoyl-sn-glycerol 3-phosphate in the cytoplasm. 1-tetradec-7-enoyl-sn-glycerol 3-phosphate O-acyltransferase (n-C14:1) (EC 2.3.1.51), encoded by kb|g.236173.CDS.323 or kb|g.236173.CDS.400 or kb|g.236173.CDS.382.
- fa1coa + 1-isotetradecanoyl-sn-glycerol 3-phosphate -> CoA + 1,2-diisotetradecanoyl-sn-glycerol 3-phosphate in the cytoplasm. isotetradecanoyl-1-acylglycerol-3-phosphate O-acyltransferase (EC 2.3.1.51), encoded by kb|g.236173.CDS.323 or kb|g.236173.CDS.400 or kb|g.236173.CDS.382.
- 1-tetradecanoyl-sn-glycerol 3-phosphate + Myristoyl-ACP -> ACP + 1,2-ditetradecanoyl-sn-glycerol 3-phosphate in the cytoplasm. 1-tetradecanoyl-sn-glycerol 3-phosphate O-acyltransferase (n-C14:0) (EC 2.3.1.51), encoded by kb|g.236173.CDS.323 or kb|g.236173.CDS.400 or kb|g.236173.CDS.382.
- strcoa + 1-octadecanoyl-sn-glycerol 3-phosphate -> CoA + 1,2-dioctadecanoyl-sn-glycerol 3-phosphate in the cytoplasm. stearoyl-1-acylglycerol-3-phosphate O-acyltransferase (EC 2.3.1.51), encoded by kb|g.236173.CDS.323 or kb|g.236173.CDS.400 or kb|g.236173.CDS.382.